Inositol phosphate metabolism in Helicobacter pylori Hp H 6
Subsystem of AGORA2 Helicobacter pylori Hp H 6, a genome-scale metabolic model of Helicobacter pylori Hp H 6, version 2.01. It holds 3 reactions and 4 genes.
Reactions are grouped by the subsystem they have in other AGORA2 strains.

- ATP + 1D-myo-inositol 1,4,5-trisphosphate(6-) => ADP + H+ + 1D-myo-inositol 1,3,4,5-tetrakisphosphate(8-) in the cytoplasm. Inositol-1, 4, 5-Trisphosphate 3-Kinase, encoded by WP_000833968.1 or AYS12_RS02070.
- H2O + myo-inositol hexakisphosphate(12-) <=> myo-inositol 1,3,4,5,6-pentakisphosphate(10-) + phosphate in the cytoplasm. myo-Inositol-hexakisphosphate 6-phosphohydrolase, encoded by AYS12_RS03555.
- ATP + 1-phosphatidyl-1D-myo-inositol 4-phosphate(3-) <=> ADP + H+ + phosphatidylinositol 4,5-bisphosphate in the cytoplasm. ATP:1-phosphatidyl-1D-myo-inositol-4-phosphate 5-phosphotransferase, encoded by WP_001164316.1.

Genes: WP_000833968.1, AYS12_RS02070, AYS12_RS03555, WP_001164316.1